AGORA2 Streptococcus mutans N34: Butanoate metabolism
Organism: Streptococcus mutans N34
5 reactions and 9 genes.

1. acetolactate decarboxylase, EC 4.1.1.5
   (S)-2-Acetolactate + H+ -> (R)-Acetoin + CO2  (cytosol)
   Genes: SMU66_RS08180 or budA

2. acetoin dehydrogenase complex, EC 2.3.1.190
   (R)-Acetoin + CoA + NAD+ <-> Acetaldehyde + Acetyl-CoA + H+ + NADH  (cytosol)
   Genes: SMU66_RS09080 and SMU66_RS09075 and SMU66_RS03485 and SMU66_RS00230

3. R R butanediol dehydrogenase, EC 1.1.1.4
   R R 2 3 Butanediol + NAD+ <-> (R)-Acetoin + H+ + NADH  (cytosol)
   Genes: SMU66_RS05055

4. acyl-CoA dehydrogenase (butanoyl-CoA), EC 1.3.8.1
   crotonoyl-CoA(4-) + H+ + NADH <-> Butanoyl-CoA + NAD+  (cytosol)
   Genes: SMU66_RS08730

5. succinate-semialdehyde dehydrogenase (NAD), reversible, EC 1.2.1.16, 1.2.1.24
   H2O + NAD+ + Succinic semialdehyde <-> 2 H+ + NADH + Succinate  (cytosol)
   Genes: SMU66_RS05695

Genes: SMU66_RS08180, budA, SMU66_RS08730, SMU66_RS09080, SMU66_RS09075, SMU66_RS03485, SMU66_RS00230, SMU66_RS05055, SMU66_RS05695